One subsystem of iCTH754 (maranasgroup/iCTH669), a genome-scale metabolic model of an organism or community that the file does not name: 3 reactions and 3 genes.
The model file names no subsystems; reactions are grouped by the subsystem or pathway that their identifiers have in BiGG, VMH, KEGG or MetaCyc, so a group may be only a fragment of its pathway.

1. UTP-glucose-1-phosphate uridylyltransferase, EC 2.7.7.9
   Glucose 1 phosphate c + UTP_c <=> PPi_c + UDP glucose c  (cytosol)
   Genes: CLO1313_RS14460_CDS_1

2. Phosphofructokinase (tagatose, UTP), EC 2.7.1.11
   D Tagatose 6 phosphate c + UTP_c => H plus c + D Tagatose 1 6 biphosphate c + UDP_c  (cytosol)
   Genes: CLO1313_RS05090_CDS_1 or CLO1313_RS09485_CDS_1

3. Phosphofructokinase (tagatose, ITP), EC 2.7.1.11
   ITP_c + D Tagatose 6 phosphate c => H plus c + IDP_c + D Tagatose 1 6 biphosphate c  (cytosol)
   Genes: CLO1313_RS05090_CDS_1 or CLO1313_RS09485_CDS_1

Subsystem: Galactose metabolism